One subsystem of Path2Models BMID000000140350, a genome-scale metabolic model of Clavibacter michiganensis subsp. michiganensis (strain NCPPB 382): 6 reactions and 7 genes.
The model assigns no subsystems; reactions are grouped by the KEGG pathway of their KEGG reaction, so a group may be only a fragment of its pathway. Arrows are two-way because the pipeline did not curate directions.

1. ATP:(R)-glycerate 3-phosphotransferase, EC 2.7.1.31
   H(+) + 3-phospho-D-glycerate + ADP <-> D-glycerate + ATP  (intracellular)
   Genes: CMM_2954

2. acyl-CoA:1-acyl-sn-glycerol-3-phosphate 2-O-acyltransferase, EC 2.3.1.51
   a 1,2-diacylglycerol-3-phosphate + CoA <-> 1-acyl-sn-glycerol 3-phosphate + acyl-CoA  (intracellular)
   Genes: CMM_1875

3. ATP:glycerone phosphotransferase, EC 2.7.1.29
   H(+) + ADP + glycerone phosphate <-> ATP + glycerone  (intracellular)
   Genes: CMM_0788 or CMM_1828 or CMM_1829

4. ATP:glycerol 3-phosphotransferase, EC 2.7.1.30
   H(+) + sn-glycerol 3-phosphate(2-) + ADP <-> ATP + alditol  (intracellular)
   Genes: CMM_1831

5. sn-glycerol-3-phosphate phosphohydrolase, EC 3.1.3.21
   H2O + sn-glycerol 3-phosphate(2-) <-> alditol + phosphate  (intracellular)
   Genes: CMM_1831

6. Digalactosyl-diacylglycerol galactohydrolase, EC 3.2.1.22
   3-[alpha-D-galactosyl-(1->6)-beta-D-galactosyl]-1,2-diacyl-sn-glycerol + H2O <-> D-galactopyranose + 1,2-diacyl-3-beta-D-galactosyl-sn-glycerol  (intracellular)
   Genes: CMM_0317

Genes: CMM_2954, CMM_1875, CMM_0788, CMM_1828, CMM_1829, CMM_1831, CMM_0317

Subsystem: Glycerolipid metabolism